Pathway: Folate biosynthesis - Streptococcus suis YB51 (serotype 3)
KEGG pathway ssuy00790
Organism: Streptococcus suis YB51 (serotype 3) (Prokaryotes > Bacteria > Bacilli > Streptococcus)
Projected from a reference pathway through KEGG orthologs, so not all of it need apply to this organism.
Class: Metabolism > Metabolism of cofactors and vitamins

Tetrahydrofolate biosynthesis, GTP => THF (module M00126, partly present)
(1) GTP => Formamidopyrimidine nucleoside triphosphate. GTP + H2O <=> Formamidopyrimidine nucleoside triphosphate (R00428, EC 3.5.4.16). Catalysed by GTP cyclohydrolase IA: YB51_5740.
(2) Formamidopyrimidine nucleoside triphosphate => 2,5-Diaminopyrimidine nucleoside triphosphate. Formamidopyrimidine nucleoside triphosphate + H2O <=> 2,5-Diaminopyrimidine nucleoside triphosphate + Formate (R05046, EC 3.5.4.16). Catalysed by GTP cyclohydrolase IA: YB51_5740.
(3) 2,5-Diaminopyrimidine nucleoside triphosphate <=> 2,5-Diamino-6-(5'-triphosphoryl-3',4'-trihydroxy-2'-oxopentyl)-amino-4-oxopyrimidine (R05048, EC 3.5.4.16). Catalysed by GTP cyclohydrolase IA: YB51_5740.
(4) 2,5-Diamino-6-(5'-triphosphoryl-3',4'-trihydroxy-2'-oxopentyl)-amino-4-oxopyrimidine => 7,8-Dihydroneopterin 3'-triphosphate. 7,8-Dihydroneopterin 3'-triphosphate + H2O <=> 2,5-Diamino-6-(5'-triphosphoryl-3',4'-trihydroxy-2'-oxopentyl)-amino-4-oxopyrimidine (R04639, EC 3.5.4.16). Catalysed by GTP cyclohydrolase IA: YB51_5740.
(5) 7,8-Dihydroneopterin 3'-triphosphate => Dihydroneopterin phosphate. Reaction R04638. No gene is listed for this step.
(6) Dihydroneopterin phosphate => 7,8-Dihydroneopterin. Reaction R04621. No gene is listed for this step.
(7) 7,8-Dihydroneopterin => 6-(Hydroxymethyl)-7,8-dihydropterin. 7,8-Dihydroneopterin <=> Glycolaldehyde + 6-(Hydroxymethyl)-7,8-dihydropterin (R03504, EC 4.1.2.25). Catalysed by 7,8-dihydroneopterin aldolase/epimerase/oxygenase: YB51_5730.
(8) 6-(Hydroxymethyl)-7,8-dihydropterin => 6-Hydroxymethyl-7,8-dihydropterin diphosphate. ATP + 6-(Hydroxymethyl)-7,8-dihydropterin <=> AMP + 6-Hydroxymethyl-7,8-dihydropterin diphosphate (R03503, EC 2.7.6.3). Catalysed by 2-amino-4-hydroxy-6-hydroxymethyldihydropteridine diphosphokinase: YB51_5725.
(9) From the product of step 7: 6-(Hydroxymethyl)-7,8-dihydropterin => Dihydropteroate. 6-(Hydroxymethyl)-7,8-dihydropterin + 4-Aminobenzoate <=> Dihydropteroate + H2O (R03066, EC 2.5.1.15). Catalysed by dihydropteroate synthase: YB51_5735.
(10) From the product of step 8: 6-Hydroxymethyl-7,8-dihydropterin diphosphate => Dihydropteroate. 6-Hydroxymethyl-7,8-dihydropterin diphosphate + 4-Aminobenzoate <=> Diphosphate + Dihydropteroate (R03067, EC 2.5.1.15). Catalysed by dihydropteroate synthase: YB51_5735.
(11) Dihydropteroate => Dihydrofolate. ATP + Dihydropteroate + L-Glutamate <=> ADP + Orthophosphate + Dihydrofolate (R02237, EC 6.3.2.12, 6.3.2.17). Catalysed by dihydrofolate synthase / folylpolyglutamate synthase: YB51_0290, YB51_0700.
(12) Dihydrofolate <=> Tetrahydrofolate. Tetrahydrofolate + NAD+ <=> Dihydrofolate + NADH + H+ (R00936, EC 1.5.1.3). Catalysed by dihydrofolate reductase: YB51_4795. Alternatively: Tetrahydrofolate + NADP+ <=> Dihydrofolate + NADPH + H+ (R00939, EC 1.5.1.3). Catalysed by dihydrofolate reductase: YB51_4795.

Further reactions
* 7,8-Dihydroneopterin => 7,8-Dihydroxanthopterin. 7,8-Dihydroneopterin + Oxygen <=> 7,8-Dihydroxanthopterin + Formate + Glycolaldehyde (R11037, EC 1.13.11.81). Catalysed by 7,8-dihydroneopterin aldolase/epimerase/oxygenase: YB51_5730.
* 7,8-Dihydroneopterin <=> 7,8-Dihydromonapterin (R11073, EC 5.1.99.8). Catalysed by 7,8-dihydroneopterin aldolase/epimerase/oxygenase: YB51_5730.
* Dihydrofolate <=> Folate. Dihydrofolate + NAD+ <=> Folate + NADH + H+ (R02235, EC 1.5.1.3). Catalysed by dihydrofolate reductase: YB51_4795.
* Folate => Tetrahydrofolate. Tetrahydrofolate + 2 NAD+ <=> Folate + 2 NADH + 2 H+ (R00937, EC 1.5.1.3). Catalysed by dihydrofolate reductase: YB51_4795.
* Tetrahydrofolate <=> THF-L-glutamate. ATP + Tetrahydrofolate + L-Glutamate <=> ADP + Orthophosphate + THF-L-glutamate (R00942, EC 6.3.2.17). Catalysed by dihydrofolate synthase / folylpolyglutamate synthase: YB51_0290, YB51_0700.
* Folate => Tetrahydrofolate. Tetrahydrofolate + 2 NADP+ <=> Folate + 2 NADPH + 2 H+ (R00940, EC 1.5.1.3). Catalysed by dihydrofolate reductase: YB51_4795.
* Dihydrofolate <=> Folate. Dihydrofolate + NADP+ <=> Folate + NADPH + H+ (R02236, EC 1.5.1.3). Catalysed by dihydrofolate reductase: YB51_4795.
* 7,8-Dihydrobiopterin => Tetrahydrobiopterin. Tetrahydrobiopterin + NADP+ <=> 7,8-Dihydrobiopterin + NADPH + H+ (R11765, EC 1.5.1.3). Catalysed by dihydrofolate reductase: YB51_4795.
* THF-polyglutamate <=> THF-polyglutamate. ATP + THF-polyglutamate(n) + L-Glutamate <=> ADP + Orthophosphate + THF-polyglutamate(n+1) (R04241, EC 6.3.2.17). Catalysed by dihydrofolate synthase / folylpolyglutamate synthase: YB51_0290, YB51_0700.

Compounds on the reference map, across all species
GTP; Tetrahydrofolate; 5-Phospho-alpha-D-ribose 1-diphosphate; 4-Hydroxybenzoate; Chorismate; Glycolaldehyde; Dihydrobiopterin; Tetrahydrobiopterin; Dihydrofolate; Folate; 4-Aminobenzoate; Sepiapterin; Dihydropteroate; 5,6,7,8-Tetrahydromethanopterin; 6-(Hydroxymethyl)-7,8-dihydropterin; 2,5-Diamino-6-(5-phospho-D-ribosylamino)pyrimidin-4(3H)-one; Pyrimidodiazepine; 7,8-Dihydrobiopterin; THF-polyglutamate; 6-Pyruvoyltetrahydropterin; 6-Lactoyl-5,6,7,8-tetrahydropterin; 6-Hydroxymethyl-7,8-dihydropterin diphosphate; 7,8-Dihydroneopterin; 7,8-Dihydroneopterin 3'-triphosphate; Formamidopyrimidine nucleoside triphosphate; 2,5-Diaminopyrimidine nucleoside triphosphate; Molybdopterin; Dihydroneopterin phosphate; Neopterin; 7,8-Dihydromethanopterin; 2,5-Diamino-6-(5'-triphosphoryl-3',4'-trihydroxy-2'-oxopentyl)-amino-4-oxopyrimidine; Biopterin; THF-L-glutamate; 4-Amino-4-deoxychorismate; 4a-Hydroxytetrahydrobiopterin; 7-Cyano-7-carbaguanine; 7-Aminomethyl-7-carbaguanine; Molybdoenzyme molybdenum cofactor; Precursor Z; Tetrahydrosarcinapterin; Adenylated molybdopterin; Guanylyl molybdenum cofactor; 6-Carboxy-5,6,7,8-tetrahydropterin; 7-Carboxy-7-carbaguanine; L-threo-Tetrahydrobiopterin; 4-(beta-D-Ribofuranosyl)aniline 5'-phosphate; N-[(7,8-Dihydropterin-6-yl)methyl]-4-(beta-D-ribofuranosyl)aniline 5'-phosphate; 7,8-Dihydroneopterin 2'-phosphate; 7,8-Dihydroneopterin 2',3'-cyclic phosphate; 5,6,7,8-Tetrahydromonapterin; 7,8-Dihydromonapterin; 7,8-Dihydroxanthopterin; 7,8-Dihydromonapterin 3'-triphosphate; 4-(beta-D-Ribofuranosyl)phenol 5'-phosphate; (8S)-3',8-Cyclo-7,8-dihydroguanosine 5'-triphosphate; Cytidylyl molybdenum cofactor; Thio-molybdenum cofactor; 6-(1'-Hydroxy-2'-oxopropyl)-tetrahydropterin

Related pathways
* Purine metabolism; Benzoate degradation; Phenylalanine, tyrosine and tryptophan biosynthesis; One carbon pool by folate; Methane metabolism
